One subsystem of AGORA2 Salmonella enterica subsp enterica serovar Newport str Levine 15, a genome-scale metabolic model of Salmonella enterica subsp enterica serovar Newport str Levine 15, version 2.01: 12 reactions and 20 genes.

- S-Alkyl-L-cysteine S-oxide <=> 2-aminoacrylic acid + Alkyl sulfenate in the cytosol. S-Alkyl-L-cysteine S-oxide alkyl-sulfenate-lyase, encoded by SEENLE15_RS03565 or WP_000130262.1.
- Menaquinol 8 + Phosphoadenosine phosphosulfate => 2 proton + Menaquinone 8 + adenosine 3,5-bismonophosphate(4-) + Sulfite in the cytosol. Adenosine phosphosulfate reductase (Menaquinol) (EC 1.8.4.8), encoded by 930779.3.1424_12.peg.
- alpha-D-Glucosyl-1,6-alpha-D-glucosyl-1,6-alpha-D-glucosyl-1,3-1-O- alkyl-2-O-acylglycerol + Phosphoadenosine phosphosulfate <=> 6-Sulfo-alpha-D-glucosyl-1,6-alpha-D-glucosyl-1,6-alpha-D-glucosyl- 1,3-1-O-alkyl-2-O-acylglycerol + proton + adenosine 3,5-bismonophosphate(4-) in the cytosol. 3-Phosphoadenylylsulfate:triglucosyl-1-O-alkyl-2-O-acylglycerol 6-sulfotransferase, encoded by WP_000899637.1 or WP_000460259.1.
- 5 proton + 3 Nicotinamide adenine dinucleotide phosphate - reduced + Sulfite => 3 Water + Hydrogen sulfide + 3 Nicotinamide adenine dinucleotide phosphate in the cytosol. sulfite reductase (NADPH2) (EC 1.8.1.2), encoded by 930779.3.1422_15.peg or 930779.3.1423_14.peg.
- hydrogen cyanide + thiosulfate(2-) <=> proton + Sulfite + thiocyanate in the cytosol. Thiosulfate Sulfurtransferase (EC 2.8.1.1), encoded by SEENLE15_RS01590. MetaNetX MNXR68599.
- 2 Aryl thiol + Hydroperoxide <=> Water + alcohol + Oxidized thiol-containing reductant (R-S-S-R) in the cytosol. thiol-containing-reductant:hydroperoxide oxidoreductase, encoded by WP_001068686.1 or WP_000152297.1.
- Acetoacetate + Coenzyme M + Nicotinamide adenine dinucleotide phosphate <=> Carbon dioxide + Nicotinamide adenine dinucleotide phosphate - reduced + 2-(2-Oxopropylthio)ethanesulfonate in the cytosol. 2-mercaptoethanesulfonate,acetoacetate:NADP+ oxidoreductase, encoded by WP_000537406.1.
- Water + S-Methyl-3-phospho-1-thio-D-glycerate <=> proton + S-Methyl-1-thio-D-glycerate + hydrogenphosphate in the cytosol. S-Methyl-3-phospho-1-thio-D-glycerate phosphohydrolase, encoded by WP_000359649.1 or SEENLE15_RS01805.
- hydrogenphosphate + Sulfoacetaldehyde => Acetyl phosphate + proton + Sulfite in the cytosol. Sulfoacetaldehyde acetyltransferase (EC 2.3.3.15), encoded by SEENLE15_RS18930 or WP_000132744.1.
- ATP + GTP + Water + sulfate => 5-adenylyl sulfate(2-) + GDP + hydrogenphosphate + Diphosphate in the cytosol. Sulfate adenyltransferase (EC 2.7.7.4), encoded by (WP_000372381.1 or SEENLE15_RS04820) and SEENLE15_RS04825. MetaNetX MNXR69878.
- Water + Phosphoadenosine phosphosulfate + Reduced thioredoxin => AMP + 2 proton + hydrogenphosphate + Sulfite + Oxidized thioredoxin in the cytosol. AMP,sulfite:thioredoxin-disulfide oxidoreductase(adenosine-5-phosphosulfate-forming) (EC 1.8.4.10), encoded by unknown gene and SEENLE15_RS04755. MetaNetX MNXR81713.
- proton + Nicotinamide adenine dinucleotide phosphate - reduced + Oxidized thioredoxin <=> Nicotinamide adenine dinucleotide phosphate + Reduced thioredoxin in the cytosol. Thioredoxin reductase (EC 1.8.1.9), encoded by SEENLE15_RS16040. MetaNetX MNXR84310.

Genes: SEENLE15_RS03565, WP_000130262.1, 930779.3.1424_12.peg, WP_001068686.1, WP_000152297.1, WP_000537406.1, WP_000359649.1, SEENLE15_RS01805, SEENLE15_RS04755, SEENLE15_RS18930, WP_000132744.1, WP_000372381.1, SEENLE15_RS04820, SEENLE15_RS04825, 930779.3.1422_15.peg, 930779.3.1423_14.peg, WP_000899637.1, WP_000460259.1, SEENLE15_RS01590, SEENLE15_RS16040

Subsystem: Sulfur metabolism